One subsystem of Lactobacillus sp. HMSC064F12 (Tjmoutinho/Lactobacillus), a genome-scale metabolic model of Lactobacillus sp. HMSC064F12: 7 reactions and 5 genes.
The model file names no subsystems; reactions are grouped by the subsystem or pathway that their identifiers have in BiGG, VMH, KEGG or MetaCyc, so a group may be only a fragment of its pathway.

reaction | equation | compartment | EC | gene rule | PMID
UDP-N-acetylmuramoyl-L-alanyl-D-glutamate:L-lysine gamma-ligase (ADP-forming) | ATP + L-Lysine + UDP-N-acetylmuramoyl-L-alanyl-D-glutamate <-> ADP + Phosphate + H+ + UDP-N-acetylmuramoyl-L-alanyl-D-glutamyl-L-lysine | cytosol | 6.3.2.7 | 1715146_._3_._peg_._1272 | -
Undecaprenyl-diphosphate phosphohydrolase | H2O + Bactoprenyl diphosphate -> Phosphate + 2 H+ + Undecaprenylphosphate | cytosol | 3.6.1.27 | 1715146_._3_._peg_._2540 | -
UDPMurAc(oyl-L-Ala-D-gamma-Glu-L-Lys-D-Ala-D-Ala):undecaprenyl-phosphate phospho-N-acetylmuramoyl-pentapeptide-transferase | Undecaprenylphosphate + UDPMurAc(oyl-L-Ala-D-gamma-Glu-L-Lys-D-Ala-D-Ala) <-> UMP + MurAc(oyl-L-Ala-D-gamma-Glu-L-Lys-D-Ala-D-Ala)-diphospho- undecaprenol | cytosol | 2.7.8.13 | 1715146_._3_._peg_._2108 | -
UDP-N-acetylmuramoyl-L-alanyl-gamma-D-glutamyl-meso-2,6-diaminopimeloyl-D-alanyl-D-alanine:undecaprenyl-phosphate phospho-N-acetylmuramoyl-pentapeptide-transferase | Undecaprenylphosphate + UDP-N-acetylmuramoyl-L-alanyl-D-glutamyl-6-carboxy-L-lysyl-D-alanyl- D-alanine <-> UMP + Undecaprenyl-diphospho-N-acetylmuramoyl-L-alanyl-D-glutamyl-meso-2-6-diaminopimeloyl-D-alanyl-D-alanine | cytosol | 2.7.8.13 | 1715146_._3_._peg_._2108 | -
UDP-N-acetyl-D-glucosamine:undecaprenyl-diphospho-N-acetylmuramoyl-L-alanyl-gamma-D-glutamyl-meso-2,6-diaminopimeloyl-D-alanyl-D-alanine 4-beta-N-acetylglucosaminlytransferase | UDP-N-acetylglucosamine + Undecaprenyl-diphospho-N-acetylmuramoyl-L-alanyl-D-glutamyl-meso-2-6-diaminopimeloyl-D-alanyl-D-alanine <-> UDP + Undecaprenyl-diphospho-N-acetylmuramoyl--N-acetylglucosamine-L-ala-D-glu-meso-2-6-diaminopimeloyl-D-ala-D-ala | cytosol | 2.4.1.227 | 1715146_._3_._peg_._2110 | -
UDP-N-acetyl-D-glucosamine:N-acetyl-alpha-D-muramyl(oyl-L-Ala-gamma-D-Glu-L-Lys-D-Ala-D-Ala)-diphosphoundecaprenol 4-beta-N-acetylglucosaminlytransferase | UDP-N-acetylglucosamine + MurAc(oyl-L-Ala-D-gamma-Glu-L-Lys-D-Ala-D-Ala)-diphospho- undecaprenol <-> UDP + Undecaprenyl-diphospho-N-acetylmuramoyl-(N-acetylglucosamine)-L-alanyl-gamma-D-glutamyl-L-lysyl-D-alanyl-D-alanine | cytosol | 2.4.1.227 | 1715146_._3_._peg_._2110 | -
Undecaprenyl-diphospho-N-acetylmuramoyl-(N-acetylglucosamine)-L-alanyl-gamma-D-glutamyl-L-lysyl-D-alanyl-D-alanine:ammonia ligase (ADP-forming) | ATP + NH3 + Undecaprenyl-diphospho-N-acetylmuramoyl-(N-acetylglucosamine)-L-alanyl-gamma-D-glutamyl-L-lysyl-D-alanyl-D-alanine -> ADP + Phosphate + H+ + Undecaprenyl-diphospho-N-acetylmuramoyl-(N-acetylglucosamine)-L-alanyl-D-isoglutaminyl-L-lysyl-D-alanyl-D-alanine | cytosol | 6.3.5.- | 1715146_._3_._peg_._607 | -

Subsystem: Peptidoglycan biosynthesis